Microbial metabolism in diverse environments - Chlamydia trachomatis G/11222
KEGG pathway ctq01120
Organism: Chlamydia trachomatis G/11222 (Prokaryotes > Bacteria > Chlamydiota > Chlamydia)
Derived from the reference map by orthology, which does not show that the pathway is active here.
Class: Pathway map

Pentose phosphate pathway (Pentose phosphate cycle) (module M00004, complete in this genome):
Step 1: beta-D-Glucose 6-phosphate <=> D-Glucono-1,5-lactone 6-phosphate. beta-D-Glucose 6-phosphate + NADP+ <=> D-Glucono-1,5-lactone 6-phosphate + NADPH + H+ (R02736, EC 1.1.1.363, 1.1.1.49). Catalysed by glucose-6-phosphate 1-dehydrogenase: G11222_00950. Alternatively: beta-D-Glucose 6-phosphate + NAD+ <=> D-Glucono-1,5-lactone 6-phosphate + NADH + H+ (R10907, EC 1.1.1.363). Catalysed by glucose-6-phosphate 1-dehydrogenase: G11222_00950.
Step 2: D-Glucono-1,5-lactone 6-phosphate <=> 6-Phospho-D-gluconate. D-Glucono-1,5-lactone 6-phosphate + H2O <=> 6-Phospho-D-gluconate (R02035, EC 3.1.1.31). Catalysed by 6-phosphogluconolactonase: G11222_00955.
Step 3: 6-Phospho-D-gluconate <=> D-Ribulose 5-phosphate. 6-Phospho-D-gluconate + NADP+ <=> D-Ribulose 5-phosphate + CO2 + NADPH + H+ (R01528, EC 1.1.1.44). Catalysed by 6-phosphogluconate dehydrogenase: G11222_00330. Alternatively: 6-Phospho-D-gluconate + NAD+ <=> D-Ribulose 5-phosphate + CO2 + NADH + H+ (R10221, EC 1.1.1.343). Catalysed by 6-phosphogluconate dehydrogenase: G11222_00330.
Step 4: D-Ribulose 5-phosphate <=> D-Xylulose 5-phosphate (R01529, EC 5.1.3.1). Catalysed by ribulose-phosphate 3-epimerase: G11222_00630.
Step 5: From the product of step 3: D-Ribulose 5-phosphate <=> D-Ribose 5-phosphate. D-Ribose 5-phosphate <=> D-Ribulose 5-phosphate (R01056, EC 5.3.1.6). Catalysed by ribose 5-phosphate isomerase A: G11222_01090.
Step 6: D-Ribose 5-phosphate + D-Xylulose 5-phosphate <=> Sedoheptulose 7-phosphate + D-Glyceraldehyde 3-phosphate. Sedoheptulose 7-phosphate + D-Glyceraldehyde 3-phosphate <=> D-Ribose 5-phosphate + D-Xylulose 5-phosphate (R01641, EC 2.2.1.1). Catalysed by transketolase: G11222_03995.
Step 7: Sedoheptulose 7-phosphate + D-Glyceraldehyde 3-phosphate <=> D-Erythrose 4-phosphate + D-Fructose 6-phosphate (R08575, EC 2.2.1.2). Catalysed by transaldolase: G11222_01600.
Step 8: D-Erythrose 4-phosphate + D-Xylulose 5-phosphate <=> D-Fructose 6-phosphate + D-Glyceraldehyde 3-phosphate. D-Fructose 6-phosphate + D-Glyceraldehyde 3-phosphate <=> D-Erythrose 4-phosphate + D-Xylulose 5-phosphate (R01067, EC 2.2.1.1). Catalysed by transketolase: G11222_03995.
Step 9: D-Fructose 6-phosphate <=> alpha-D-Glucose 6-phosphate. alpha-D-Glucose 6-phosphate <=> D-Fructose 6-phosphate (R13199, EC 5.3.1.9). Catalysed by glucose-6-phosphate isomerase: pgi (G11222_01950).
Step 10: alpha-D-Glucose 6-phosphate <=> beta-D-Glucose 6-phosphate (R02739, EC 5.3.1.9). Catalysed by glucose-6-phosphate isomerase: pgi.

Reductive pentose phosphate cycle (Calvin cycle) (module M00165, partly present):
Step 1: CO2 + D-Ribulose 1,5-bisphosphate <=> 3-Phospho-D-glycerate. Reaction R00024. No gene is listed for this step.
Step 2: 3-Phospho-D-glycerate <=> 3-Phospho-D-glyceroyl phosphate. ATP + 3-Phospho-D-glycerate <=> ADP + 3-Phospho-D-glyceroyl phosphate (R01512, EC 2.7.2.3). Catalysed by phosphoglycerate kinase: pgk (G11222_03690).
Step 3: 3-Phospho-D-glyceroyl phosphate <=> D-Glyceraldehyde 3-phosphate. D-Glyceraldehyde 3-phosphate + Orthophosphate + NAD+ <=> 3-Phospho-D-glyceroyl phosphate + NADH + H+ (R01061, EC 1.2.1.12). Catalysed by glyceraldehyde 3-phosphate dehydrogenase (phosphorylating): G11222_02665.
Step 4: D-Glyceraldehyde 3-phosphate <=> Glycerone phosphate (R01015, EC 5.3.1.1). Catalysed by triosephosphate isomerase (TIM): tpiA (G11222_01685).
Step 5: D-Glyceraldehyde 3-phosphate + Glycerone phosphate <=> D-Fructose 1,6-bisphosphate. D-Fructose 1,6-bisphosphate <=> Glycerone phosphate + D-Glyceraldehyde 3-phosphate (R01068, EC 4.1.2.13). Catalysed by fructose-bisphosphate aldolase, class I: G11222_01100.
Step 6: D-Fructose 1,6-bisphosphate <=> D-Fructose 6-phosphate. Reaction R00762. No gene is listed for this step.
Step 7: D-Fructose 6-phosphate + D-Glyceraldehyde 3-phosphate <=> D-Erythrose 4-phosphate + D-Xylulose 5-phosphate. Reaction R01067 (G11222_03995), as in step 8 of module M00004.
Step 8: D-Erythrose 4-phosphate + Glycerone phosphate <=> Sedoheptulose 1,7-bisphosphate. Sedoheptulose 1,7-bisphosphate <=> Glycerone phosphate + D-Erythrose 4-phosphate (R01829, EC 4.1.2.13). Catalysed by fructose-bisphosphate aldolase, class I: G11222_01100.
Step 9: From the product of step 7: D-Erythrose 4-phosphate + D-Fructose 6-phosphate <=> Sedoheptulose 7-phosphate + D-Glyceraldehyde 3-phosphate. Reaction R08575 (G11222_01600), as in step 7 of module M00004.
Step 10: From the product of step 8: Sedoheptulose 1,7-bisphosphate <=> Sedoheptulose 7-phosphate. Reaction R01845. No gene is listed for this step.
Step 11: Sedoheptulose 7-phosphate + D-Glyceraldehyde 3-phosphate <=> D-Ribose 5-phosphate + D-Xylulose 5-phosphate. Reaction R01641 (G11222_03995), as in step 6 of module M00004.
Step 12: D-Ribose 5-phosphate <=> D-Ribulose 5-phosphate. Reaction R01056 (G11222_01090), as in step 5 of module M00004.
Step 13: From the product of step 11: D-Xylulose 5-phosphate <=> D-Ribulose 5-phosphate. Reaction R01529 (G11222_00630), as in step 4 of module M00004.
Step 14: D-Ribulose 5-phosphate <=> D-Ribulose 1,5-bisphosphate. Reaction R01523. No gene is listed for this step.

Further reactions:
* Acetyl-CoA <=> Malonyl-CoA. ATP + Acetyl-CoA + HCO3- <=> ADP + Orthophosphate + Malonyl-CoA (R00742, EC 6.4.1.2). Catalysed by acetyl-CoA carboxylase, biotin carboxylase subunit: G11222_00645; acetyl-CoA carboxylase carboxyl transferase subunit alpha: G11222_01360; acetyl-CoA carboxylase carboxyl transferase subunit beta: G11222_01505; acetyl-CoA carboxylase biotin carboxyl carrier protein: G11222_00640.
* Succinate <=> Fumarate. Quinone + Succinate <=> Hydroquinone + Fumarate (R02164, EC 1.3.5.1). Catalysed by succinate dehydrogenase iron-sulfur subunit: sdhB (G11222_03115); succinate dehydrogenase cytochrome b subunit: G11222_03130.
* Fumarate <=> (S)-Malate. (S)-Malate <=> Fumarate + H2O (R01082, EC 4.2.1.2). Catalysed by fumarate hydratase, class II: fumC (G11222_04585).
* Oxaloacetate <=> (S)-Malate. (S)-Malate + NAD+ <=> Oxaloacetate + NADH + H+ (R00342, EC 1.1.1.37). Catalysed by malate dehydrogenase: G11222_01945.
* Succinate <=> Succinyl-CoA. ATP + Succinate + CoA <=> ADP + Orthophosphate + Succinyl-CoA (R00405, EC 6.2.1.5). Catalysed by succinyl-CoA synthetase alpha subunit: G11222_04400; succinyl-CoA synthetase beta subunit: sucC (G11222_04395).
* Glycine <=> L-Serine. 5,10-Methylenetetrahydrofolate + Glycine + H2O <=> Tetrahydrofolate + L-Serine (R00945, EC 2.1.2.1). Catalysed by glycine hydroxymethyltransferase: G11222_02240.
* 2-Phospho-D-glycerate <=> Phosphoenolpyruvate. 2-Phospho-D-glycerate <=> Phosphoenolpyruvate + H2O (R00658, EC 4.2.1.11). Catalysed by enolase 1/2/3: eno (G11222_03095).
* 10-Formyltetrahydrofolate <=> 5,10-Methenyltetrahydrofolate. 5,10-Methenyltetrahydrofolate + H2O <=> 10-Formyltetrahydrofolate + H+ (R01655, EC 3.5.4.9). Catalysed by methylenetetrahydrofolate dehydrogenase (NADP+) / methenyltetrahydrofolate cyclohydrolase: G11222_00410.
* 5,10-Methenyltetrahydrofolate <=> 5,10-Methylenetetrahydrofolate. 5,10-Methylenetetrahydrofolate + NADP+ <=> 5,10-Methenyltetrahydrofolate + NADPH (R01220, EC 1.5.1.5). Catalysed by methylenetetrahydrofolate dehydrogenase (NADP+) / methenyltetrahydrofolate cyclohydrolase: G11222_00410.
* (2R)-3-Sulfolactate <=> 3-Sulfopyruvate. (2R)-3-Sulfolactate + NAD+ <=> 3-Sulfopyruvate + NADH + H+ (R07136, EC 1.1.1.37). Catalysed by malate dehydrogenase: G11222_01945.
* L-Aspartate <=> 4-Phospho-L-aspartate. ATP + L-Aspartate <=> ADP + 4-Phospho-L-aspartate (R00480, EC 2.7.2.4). Catalysed by aspartate kinase: G11222_01875.
* 4-Phospho-L-aspartate <=> L-Aspartate 4-semialdehyde. L-Aspartate 4-semialdehyde + Orthophosphate + NADP+ <=> 4-Phospho-L-aspartate + NADPH + H+ (R02291, EC 1.2.1.11). Catalysed by aspartate-semialdehyde dehydrogenase: G11222_01880.
* D-Fructose 6-phosphate <=> D-Fructose 1,6-bisphosphate. ATP + D-Fructose 6-phosphate <=> ADP + D-Fructose 1,6-bisphosphate (R00756, EC 2.7.1.11). Catalysed by 6-phosphofructokinase 1: G11222_01050.
* Sulfite <=> Hydrogen sulfide. Hydrogen sulfide + 3 NADP+ + 3 H2O <=> Sulfite + 3 NADPH + 3 H+ (R00858, EC 1.8.1.2). Catalysed by sulfite reductase (NADPH) flavoprotein alpha-component: G11222_02260.
* Pyruvate <=> Phosphoenolpyruvate. ATP + Pyruvate <=> ADP + Phosphoenolpyruvate (R00200, EC 2.7.1.40). Catalysed by pyruvate kinase: G11222_01710.
* Pyruvate <=> Acetyl-CoA. Pyruvate + CoA + NAD+ <=> Acetyl-CoA + CO2 + NADH + H+ (R00209, EC 1.2.1.104). Catalysed by pyruvate dehydrogenase E1 component subunit alpha: G11222_01255; pyruvate dehydrogenase E1 component subunit beta: G11222_01260; dihydrolipoyl dehydrogenase: G11222_02935; pyruvate dehydrogenase E2 component (dihydrolipoyllysine-residue acetyltransferase): G11222_01265.
* Oxaloacetate <=> Phosphoenolpyruvate. GTP + Oxaloacetate <=> GDP + Phosphoenolpyruvate + CO2 (R00431, EC 4.1.1.32). Catalysed by phosphoenolpyruvate carboxykinase (GTP): G11222_03780.
* Oxaloacetate <=> Phosphoenolpyruvate. ITP + Oxaloacetate <=> IDP + Phosphoenolpyruvate + CO2 (R00726, EC 4.1.1.32). Catalysed by phosphoenolpyruvate carboxykinase (GTP): G11222_03780.
* 2-Oxoglutarate <=> Succinyl-CoA. 2-Oxoglutarate + CoA + NAD+ <=> Succinyl-CoA + CO2 + NADH + H+ (R08549, EC 1.2.1.105). Catalysed by 2-oxoglutarate dehydrogenase E1 component: sucA (G11222_00285); dihydrolipoyl dehydrogenase: G11222_02935; 2-oxoglutarate dehydrogenase E2 component (dihydrolipoamide succinyltransferase): G11222_00290, G11222_02065.
* L-Glutamate <=> L-Glutamyl-tRNA(Glu). tRNA(Glu) + L-Glutamate + ATP <=> L-Glutamyl-tRNA(Glu) + Diphosphate + AMP (R05578, EC 6.1.1.17). Catalysed by glutamyl-tRNA synthetase: gltX (G11222_02320).
* L-Glutamyl-tRNA(Glu) <=> (S)-4-Amino-5-oxopentanoate. L-Glutamyl-tRNA(Glu) + NADPH + H+ <=> (S)-4-Amino-5-oxopentanoate + tRNA(Glu) + NADP+ (R04109, EC 1.2.1.70). Catalysed by glutamyl-tRNA reductase: hemA (G11222_03515).
* (S)-4-Amino-5-oxopentanoate <=> 5-Aminolevulinate. 5-Aminolevulinate <=> (S)-4-Amino-5-oxopentanoate (R02272, EC 5.4.3.8). Catalysed by glutamate-1-semialdehyde 2,1-aminomutase: G11222_01075.
* 5-Aminolevulinate <=> Porphobilinogen. 2 5-Aminolevulinate <=> Porphobilinogen + 2 H2O (R00036, EC 4.2.1.24). Catalysed by porphobilinogen synthase: G11222_03350.
* Porphobilinogen <=> Hydroxymethylbilane. 4 Porphobilinogen + H2O <=> Hydroxymethylbilane + 4 Ammonia (R00084, EC 2.5.1.61). Catalysed by hydroxymethylbilane synthase: G11222_01535.
* Hydroxymethylbilane <=> Uroporphyrinogen III. Hydroxymethylbilane <=> Uroporphyrinogen III + H2O (R03165, EC 4.2.1.75). Catalysed by uroporphyrinogen-III synthase: hemD (G11222_02250).
* D-Fructose 6-phosphate <=> D-Fructose 1,6-bisphosphate. Diphosphate + D-Fructose 6-phosphate <=> Orthophosphate + D-Fructose 1,6-bisphosphate (R00764, EC 2.7.1.90). Catalysed by diphosphate-dependent phosphofructokinase: G11222_01060.
* L-Serine <=> 5,10-Methylenetetrahydromethanopterin. L-Serine + 5,6,7,8-Tetrahydromethanopterin <=> 5,10-Methylenetetrahydromethanopterin + Glycine + H2O (R09099, EC 2.1.2.1). Catalysed by glycine hydroxymethyltransferase: G11222_02240.
* 2-Phospho-D-glycerate <=> 3-Phospho-D-glycerate (R01518, EC 5.4.2.11). Catalysed by 2,3-bisphosphoglycerate-dependent phosphoglycerate mutase: G11222_03840.
* alpha-D-Glucose 6-phosphate <=> beta-D-Fructose 6-phosphate (R02740, EC 5.3.1.9). Catalysed by glucose-6-phosphate isomerase: pgi.
* 4-Hydroxybenzoate <=> Phenol. 4-Hydroxybenzoate <=> Phenol + CO2 (R01238, EC 4.1.1.61). Catalysed by flavin prenyltransferase: G11222_01125; 4-hydroxybenzoate decarboxylase subunit C: G11222_00440.
* L-Aspartate 4-semialdehyde <=> (2S,4S)-4-Hydroxy-2,3,4,5-tetrahydrodipicolinate. L-Aspartate 4-semialdehyde + Pyruvate <=> (2S,4S)-4-Hydroxy-2,3,4,5-tetrahydrodipicolinate + H2O (R10147, EC 4.3.3.7). Catalysed by 4-hydroxy-tetrahydrodipicolinate synthase: G11222_01870.
* 3'-Phosphoadenylyl sulfate <=> Adenylyl sulfate. 3'-Phosphoadenylyl sulfate + H2O <=> Adenylyl sulfate + Orthophosphate (R00508, EC 3.1.3.7). Catalysed by 3'(2'), 5'-bisphosphate nucleotidase: G11222_04125.
* D-Fructose 1-phosphate <=> Glycerone phosphate. D-Fructose 1-phosphate <=> Glycerone phosphate + D-Glyceraldehyde (R02568, EC 4.1.2.13). Catalysed by fructose-bisphosphate aldolase, class I: G11222_01100.
* LL-2,6-Diaminoheptanedioate <=> meso-2,6-Diaminoheptanedioate (R02735, EC 5.1.1.7). Catalysed by diaminopimelate epimerase: dapF (G11222_02230).
* 2,3,4,5-Tetrahydrodipicolinate <=> (2S,4S)-4-Hydroxy-2,3,4,5-tetrahydrodipicolinate. 2,3,4,5-Tetrahydrodipicolinate + NAD+ + H2O <=> (2S,4S)-4-Hydroxy-2,3,4,5-tetrahydrodipicolinate + NADH + H+ (R04198, EC 1.17.1.8). Catalysed by 4-hydroxy-tetrahydrodipicolinate reductase: G11222_01885.
* 2,3,4,5-Tetrahydrodipicolinate <=> (2S,4S)-4-Hydroxy-2,3,4,5-tetrahydrodipicolinate. 2,3,4,5-Tetrahydrodipicolinate + NADP+ + H2O <=> (2S,4S)-4-Hydroxy-2,3,4,5-tetrahydrodipicolinate + NADPH + H+ (R04199, EC 1.17.1.8). Catalysed by 4-hydroxy-tetrahydrodipicolinate reductase: G11222_01885.

Modules complete in this genome:
* Pentose phosphate pathway (Pentose phosphate cycle) (M00004)
* Pentose phosphate pathway, oxidative phase, glucose-6P => ribulose-5P (M00006)
* Pentose phosphate pathway, non-oxidative phase, fructose-6P => ribose-5P (M00007)
